Streptococcus_danieliae_DSM22233.comb (thh32/MiMiC2): starch degradation V
Organism: Streptococcus danieliae
4 reactions and 1 gene.
The model file names no subsystems; reactions are grouped by the subsystem or pathway that their identifiers have in BiGG, VMH, KEGG or MetaCyc, so a group may be only a fragment of its pathway.

- Maltose + Amylotriose ⇌ D-Glucose + Maltotetraose in the cytosol. Amylomaltase (maltotriose) (EC 2.4.1.25, 2.4.1.3), encoded by NODE_430_length_1096_cov_1.225711_1_1089. MetaNetX MNXR95800.
- Maltose + Maltotetraose ⇌ D-Glucose + Maltopentaose in the cytosol. Amylomaltase (maltotetraose) (EC 2.4.1.25, 2.4.1.3), encoded by NODE_430_length_1096_cov_1.225711_1_1089. MetaNetX MNXR95801.
- Maltose + Maltopentaose ⇌ D-Glucose + Maltohexaose in the cytosol. Amylomaltase (maltopentaose) (EC 2.4.1.25, 2.4.1.3), encoded by NODE_430_length_1096_cov_1.225711_1_1089. MetaNetX MNXR95802.
- Maltose + Maltohexaose ⇌ D-Glucose + Maltoheptaose in the cytosol. Amylomaltase (maltohexaose) (EC 2.4.1.25, 2.4.1.3), encoded by NODE_430_length_1096_cov_1.225711_1_1089. MetaNetX MNXR95803.